Valine, leucine and isoleucine degradation in Ligilactobacillus salivarius
Subsystem of Lactobacillus salivarius strain CCuG47826 (Tjmoutinho/Lactobacillus), a genome-scale metabolic model of Ligilactobacillus salivarius. It holds 4 reactions and 2 genes.
The model file names no subsystems; reactions are grouped by the subsystem or pathway that their identifiers have in BiGG, VMH, KEGG or MetaCyc, so a group may be only a fragment of its pathway.

1. (2S,3S)-3-hydroxy-2-methylbutanoyl-CoA:NAD+ oxidoreductase (rxn02933_c), EC 1.1.1.178, 1.1.1.35
   NAD + 2-methyl-3-hydroxy-butyryl-CoA ⇌ NADH + H+ + 2-Methylacetoacetyl-CoA  (cytosol)
   Genes: 1624__SBML_DOT<SBML_DOT__peg_._1396 or 1624__SBML_DOT<SBML_DOT__peg_._1396

2. L-Isoleucine:2-oxoglutarate aminotransferase (rxn01575_c), EC 2.6.1.42
   2-Oxoglutarate + L-Isoleucine ⇌ L-Glutamate + 3MOP  (cytosol)
   Genes: 1624__SBML_DOT<SBML_DOT__peg_._1051

3. L-Valine:2-oxoglutarate aminotransferase (rxn00903_c), EC 2.6.1.42, 2.6.1.6
   2-Oxoglutarate + L-Valine ⇌ L-Glutamate + 3-Methyl-2-oxobutanoate  (cytosol)
   Genes: 1624__SBML_DOT<SBML_DOT__peg_._1051

4. L-Leucine:2-oxoglutarate aminotransferase (rxn00806_c), EC 2.6.1.42, 2.6.1.6, 2.6.1.67
   2-Oxoglutarate + L-Leucine ⇌ L-Glutamate + 4MOP  (cytosol)
   Genes: 1624__SBML_DOT<SBML_DOT__peg_._1051

Genes: 1624__SBML_DOT<SBML_DOT__peg_._1396, 1624__SBML_DOT<SBML_DOT__peg_._1051